One subsystem of iUTI89_1310 (pascalaldo/bigg_models_data), a genome-scale metabolic model of an organism or community that the file does not name: 8 reactions and 10 genes.
The model file names no subsystems; reactions are grouped by the subsystem or pathway that their identifiers have in BiGG, VMH, KEGG or MetaCyc, so a group may be only a fragment of its pathway.

reaction | equation | compartment | EC | gene rule | PMID
Isocitrate lyase | Isocitrate -> Glyoxylate + Succinate | cytosol | 4.1.3.1 | UTI89_C4574 | -
malate synthase | Acetyl-CoA + Glyoxylate + H2O -> CoA + H+ + L-Malate | cytosol | 2.3.3.9 | UTI89_C4573 or UTI89_C3392 | -
malic enzyme (NAD) | L-Malate + NAD+ -> CO2 + NADH + Pyruvate | cytosol | 1.1.1.38, 1.1.1.39 | UTI89_C1697 | -
malic enzyme (NADP) | L-Malate + NADP+ -> CO2 + NADPH + Pyruvate | cytosol | 1.1.1.40 | UTI89_C2787 | -
inorganic diphosphatase | H2O + Diphosphate -> H+ + 2 Phosphate | cytosol | 3.6.1.1 | UTI89_C3115 or UTI89_C4831 or UTI89_C2818 | -
inorganic triphosphatase | H2O + Inorganic triphosphate -> H+ + Phosphate + Diphosphate | cytosol | 3.6.1.25 | UTI89_C2818 or UTI89_C3115 | -
phosphoenolpyruvate carboxylase | CO2 + H2O + Phosphoenolpyruvate -> H+ + Oxaloacetate + Phosphate | cytosol | 4.1.1.31 | UTI89_C4547 | -
phosphoenolpyruvate carboxykinase | ATP + Oxaloacetate -> ADP + CO2 + Phosphoenolpyruvate | cytosol | 4.1.1.49 | UTI89_C3903 | -

Genes: UTI89_C4574, UTI89_C4573, UTI89_C3392, UTI89_C1697, UTI89_C2787, UTI89_C3115, UTI89_C4831, UTI89_C2818, UTI89_C4547, UTI89_C3903

Subsystem: Anaplerotic Reactions